Oleispira_sp_MAG_02_testmultiplegenomes (TheMEMOLab/SalmonMicrobialGenomeAtlas_SMGA): Nitrogen metabolism
Organism: an organism or community that the file does not name
6 reactions and 3 genes.

1. carbamate hydro-lyase (CBMTHL2)
   Carbamate + 2 H+ ⇌ CO2 + Ammonium  (cytosol)

2. Nitrogen:(NAD) oxidoreductase (N2O-forming) (N2OFO)
   H+ + Nitrous oxide + NADH → H2O + Nitrogen + NAD+  (cytosol)
   Genes: Oleispira_sp._MAG_02__testmultiplegenomes.RAST.CDS.2369

3. Cytochrome cd1 nitrite reductase (EC:1.7.2.1) (NIR)
   Ferricytochrome c + H2O + Nitric oxide ⇌ Ferrocytochrome C + 2 H+ + Nitrite  (cytosol)
   Genes: Oleispira_sp._MAG_02__testmultiplegenomes.RAST.CDS.996

4. Reduced azurin oxygen oxidoreductase (OAZUROX)
   H2O + Nitric oxide + Oxidized azurin ⇌ 2 H+ + Nitrite + Reduced azurin  (cytosol)
   Genes: Oleispira_sp._MAG_02__testmultiplegenomes.RAST.CDS.996

5. nitric oxide dioxygenase (NODOx), EC 1.14.12.17
   NADH + 2 Nitric oxide + 2 O2 → H+ + NAD+ + 2 Nitrate  (cytosol)
   Genes: Oleispira_sp._MAG_02__testmultiplegenomes.RAST.CDS.2610

6. nitric oxide dioxygenase (NODOy), EC 1.14.12.17
   NADPH + 2 Nitric oxide + 2 O2 → H+ + NADP+ + 2 Nitrate  (cytosol)
   Genes: Oleispira_sp._MAG_02__testmultiplegenomes.RAST.CDS.2610

Genes: Oleispira_sp._MAG_02__testmultiplegenomes.RAST.CDS.2369, Oleispira_sp._MAG_02__testmultiplegenomes.RAST.CDS.996, Oleispira_sp._MAG_02__testmultiplegenomes.RAST.CDS.2610